One subsystem of Roseibacterium-elongatum (paromita98/RECONSTRUCTION-OF-GENOME-SCALE-METABOLIC-MODEL), a genome-scale metabolic model of Roseicyclus elongatus: 13 reactions and 2 genes.

reaction | equation | compartment | EC | gene rule | PMID
Adenosine aminohydrolase | H2O + H+ + Adenosine → NH3 + Inosine | cytosol | 3.5.4.4 | - | -
inosine:phosphate alpha-D-ribosyltransferase | Phosphate + Inosine ⇌ Ribose 1-phosphate + HYXN | cytosol | 2.4.2.1 | NZ_CP004372_1_1656373_1657062 | -
Deoxyinosine:orthophosphate ribosyltransferase | Phosphate + Deoxyinosine ⇌ HYXN + deoxyribose-1-phosphate | cytosol | 2.4.2.2, 2.4.2.4 | NZ_CP004372_1_1656373_1657062 or NZ_CP004372_1_3514472_3513186 | -
Deoxyguanosine:orthophosphate ribosyltransferase | Phosphate + Deoxyguanosine ⇌ Guanine + deoxyribose-1-phosphate | cytosol | 2.4.2.2, 2.4.2.4 | NZ_CP004372_1_1656373_1657062 or NZ_CP004372_1_3514472_3513186 | -
guanosine:phosphate alpha-D-ribosyltransferase | Phosphate + Guanosine ⇌ Ribose 1-phosphate + Guanine | cytosol | 2.4.2.1 | NZ_CP004372_1_1656373_1657062 | -
Adenosine:phosphate alpha-D-ribosyltransferase | Phosphate + Adenosine ⇌ Adenine + Ribose 1-phosphate | cytosol | 2.4.2.1 | NZ_CP004372_1_1656373_1657062 | -
Deoxyadenosine:orthophosphate ribosyltransferase | Phosphate + Deoxyadenosine ⇌ Adenine + deoxyribose-1-phosphate | cytosol | 2.4.2.1 | NZ_CP004372_1_1656373_1657062 | -
deoxyuridine:orthophosphate 2-deoxy-D-ribosyltransferase | Phosphate + Deoxyuridine ⇌ Uracil + deoxyribose-1-phosphate | cytosol | 2.4.2.2, 2.4.2.4 | NZ_CP004372_1_1656373_1657062 or NZ_CP004372_1_3514472_3513186 | -
purine-nucleoside:phosphate ribosyltransferase | Phosphate + Nebularine ⇌ Ribose 1-phosphate + Purine | cytosol | 2.4.2.1 | NZ_CP004372_1_1656373_1657062 | -
N-Ribosylnicotinamide:orthophosphate ribosyltransferase | Phosphate + N-Ribosylnicotinamide → H+ + Nicotinamide + Ribose 1-phosphate | cytosol | 2.4.2.1 | NZ_CP004372_1_1656373_1657062 | -
Nicotinate D-ribonucleoside:orthophosphate ribosyltransferase | Phosphate + Nicotinate D-ribonucleoside → H+ + Ribose 1-phosphate + Niacin | cytosol | 2.4.2.1 | NZ_CP004372_1_1656373_1657062 | -
Xanthosine:orthophosphate ribosyltransferase | Phosphate + Xanthosine → Ribose 1-phosphate + XAN | cytosol | 2.4.2.1 | NZ_CP004372_1_1656373_1657062 | -
Deoxyadenosine aminohydrolase | H2O + H+ + Deoxyadenosine → NH3 + Deoxyinosine | cytosol | 3.5.4.4 | - | -

Subsystem: adenine and adenosine salvage V